Methionine Metabolism in an organism or community that the file does not name
Subsystem of iAF692modified (desmondlun/MOST), a genome-scale metabolic model of an organism or community that the file does not name. It holds 6 reactions.
The model file names no subsystems; reactions are grouped by the subsystem or pathway that their identifiers have in BiGG, VMH, KEGG or MetaCyc, so a group may be only a fragment of its pathway.

1. homoserine O-trans-acetylase (HSERTA), EC 2.3.1.31
   Acetyl-CoA + L-Homoserine ⇌ O-Acetyl-L-homoserine + CoA  (cytosol)

2. O-acetylhomoserine thiol -lyase (AHSERL2), EC 2.5.1.49
   O-Acetyl-L-homoserine + Hydrogen sulfide → Acetate + H+ + L-Homocysteine  (cytosol)

3. methionine synthase (METS), EC 2.1.1.13
   5-Methyltetrahydrofolate + L-Homocysteine → H+ + L-Methionine + 5 6 7 8-Tetrahydrofolate  (cytosol)

4. methionine adenosyltransferase (METAT), EC 2.5.1.6
   ATP + H2O + L-Methionine → S-Adenosyl-L-methionine + Phosphate + Diphosphate  (cytosol)

5. diphthine synthase (DIPS), EC 2.1.1.98
   S-Adenosyl-L-methionine + 2- 3-Carboxy-3-aminopropyl -L-histidine → S-Adenosyl-L-homocysteine + 2- 3-Carboxy-3- methylammonio propyl -L-histidine + H+  (cytosol)

6. methionine g-lyase (METGL), EC 4.4.1.11
   H2O + L-Methionine → 2-Oxobutanoate + Methanethiol + Ammonium  (cytosol)